E. coli iJR904 (bioasp/meneco-pp): Transport, Outer Membrane Porin
Organism: an organism or community that the file does not name
176 reactions.
The model file names no subsystems; reactions are grouped by the subsystem or pathway that their identifiers have in BiGG, VMH, KEGG or MetaCyc, so a group may be only a fragment of its pathway.

- (S)-Propane-1,2-diol [extraorganism] <-> (S)-Propane-1,2-diol [periplasm]. (S)-Propane-1,2-diol transport via diffusion (extracellular to periplasm), no gene assigned.
- 2',3'-Cyclic AMP [extraorganism] <-> 2',3'-Cyclic AMP [periplasm]. 23cAMP transport via diffusion (extracellular to periplasm), no gene assigned.
- 2',3'-Cyclic CMP [extraorganism] <-> 2',3'-Cyclic CMP [periplasm]. 23cCMP transport via diffusion (extracellular to periplasm), no gene assigned.
- 2',3'-Cyclic GMP [extraorganism] <-> 2',3'-Cyclic GMP [periplasm]. 23cGMP transport via diffusion (extracellular to periplasm), no gene assigned.
- 2',3'-Cyclic UMP [extraorganism] <-> 2',3'-Cyclic UMP [periplasm]. 23cUMP transport via diffusion (extracellular to periplasm), no gene assigned.
- Meso-2,6-Diaminoheptanedioate [extraorganism] <-> Meso-2,6-Diaminoheptanedioate [periplasm]. Meso-2,6-Diaminoheptanedioate transport via diffusion (extracellular to periplasm), no gene assigned.
- 3 CMP C9H12N3O8P [extraorganism] <-> 3 CMP C9H12N3O8P [periplasm]. 3CMP transport via diffusion (extracellular to periplasm), no gene assigned.
- L-alanine-D-glutamate-meso-2,6-diaminoheptanedioate [extraorganism] <-> L-alanine-D-glutamate-meso-2,6-diaminoheptanedioate [periplasm]. LalaDgluMdap (tripeptide) transport via diffusion (extracellular to periplasm), no gene assigned.
- 3 UMP C9H11N2O9P [extraorganism] <-> 3 UMP C9H11N2O9P [periplasm]. 3UMP transport via diffusion (extracellular to periplasm), no gene assigned.
- 4-Hydroxyphenylacetaldehyde [extraorganism] <-> 4-Hydroxyphenylacetaldehyde [periplasm]. 4-hydroxyphenylacetaldehyde transport via diffusion (extracellular to periplasm), no gene assigned.
- 5-Dehydro-D-gluconate [extraorganism] <-> 5-Dehydro-D-gluconate [periplasm]. 5-Dehydro-D-gluconate transport via diffusion (extracellular to periplasm), no gene assigned.
- 4-Aminobutanoate [extraorganism] <-> 4-Aminobutanoate [periplasm]. 4-aminobutyrate transport via diffusion (extracellular to periplasm), no gene assigned.
- Acetoacetate [extraorganism] <-> Acetoacetate [periplasm]. Acetoacetate transport via diffusion (extracellular to periplasm), no gene assigned.
- Acetaldehyde [extraorganism] <-> Acetaldehyde [periplasm]. Acetaldehyde transport via diffusion (extracellular to periplasm), no gene assigned.
- N-Acetyl-D-galactosamine 1-phosphate [extraorganism] <-> N-Acetyl-D-galactosamine 1-phosphate [periplasm]. N-acetyl-D-galactosamine 1-phosphate transport via diffusion (extracellular to periplasm), no gene assigned.
- N-Acetyl-D-glucosamine 1-phosphate [extraorganism] <-> N-Acetyl-D-glucosamine 1-phosphate [periplasm]. N-acetyl-D-glucosamine 1-phosphate transport via diffusion (extracellular to periplasm), no gene assigned.
- N-Acetylmuramate [extraorganism] -> N-Acetylmuramate [periplasm]. N-acetylmuramate transport via diffusion (extracellular to periplasm), no gene assigned.
- O-Acetyl-L-serine [extraorganism] <-> O-Acetyl-L-serine [periplasm]. O-Acetyl-L-serine transport via diffusion (extracellular to periplasm), no gene assigned.
- Adenine [extraorganism] <-> Adenine [periplasm]. Adenine transport via diffusion (extracellular to periplasm), no gene assigned.
- Agmatine [extraorganism] <-> Agmatine [periplasm]. Agmatine transport via diffusion (extracellular to periplasm), no gene assigned.
- 2-Oxoglutarate [extraorganism] <-> 2-Oxoglutarate [periplasm]. Alpha-ketoglutarate transport via diffusion (extracellular to periplasm), no gene assigned.
- D-Alanyl-D-alanine [extraorganism] <-> D-Alanyl-D-alanine [periplasm]. D-alanyl-D-alanine (DalaDala) transport via diffusion (extracellular to periplasm), no gene assigned.
- ala-L [extraorganism] <-> ala-L [periplasm]. L-alanine transport via diffusion (extracellular to periplasm), no gene assigned.
- Allantoin [extraorganism] <-> Allantoin [periplasm]. Allantoin transport via diffusion (extracellular to periplasm), no gene assigned.
- all-D [extraorganism] <-> all-D [periplasm]. Allose transport via diffusion (extracellular to periplasm), no gene assigned.
- AMP C10H12N5O7P [extraorganism] <-> AMP C10H12N5O7P [periplasm]. AMP transport via diffusion (extracellular to periplasm), no gene assigned.
- N-Acetyl-D-glucosamine(anhydrous)N-Acetylmuramic acid [extraorganism] <-> N-Acetyl-D-glucosamine(anhydrous)N-Acetylmuramic acid [periplasm]. GlcNAc-anhMurNAc transport via diffusion (extracellular to periplasm), no gene assigned.
- arab-L [extraorganism] <-> arab-L [periplasm]. L-arabinose transport via diffusion (extracellular to periplasm), no gene assigned.
- arg-L [extraorganism] <-> arg-L [periplasm]. L-arginine transport via diffusion (extracellular to periplasm), no gene assigned.
- ascb-L [extraorganism] <-> ascb-L [periplasm]. L-ascorbate transport via diffusion (extracellular to periplasm), no gene assigned.
- asn-L [extraorganism] <-> asn-L [periplasm]. L-asparagine transport via diffusion (extracellular to periplasm), no gene assigned.
- Arsenite [extraorganism] <-> Arsenite [periplasm]. Arsenite transport via diffusion (extracellular to periplasm), no gene assigned.
- asp-L [extraorganism] <-> asp-L [periplasm]. L-aspartate transport via diffusion (extracellular to periplasm), no gene assigned.
- ala-B [extraorganism] <-> ala-B [periplasm]. Beta-alanine transport via diffusion (extracellular to periplasm), no gene assigned.
- Butanesulfonate [extraorganism] <-> Butanesulfonate [periplasm]. Butanesulfonate transport via diffusion (extracellular to periplasm), no gene assigned.
- Butyrate (n-C4:0) [extraorganism] <-> Butyrate (n-C4:0) [periplasm]. Butyrate transport via diffusion (extracellular to periplasm), no gene assigned.
- Cadmium [extraorganism] <-> Cadmium [periplasm]. Cadmium (Cd+2) transport via diffusion (extracellular to periplasm), no gene assigned.
- Cys Gly C5H10N2O3S [extraorganism] <-> Cys Gly C5H10N2O3S [periplasm]. L-Cysteinylglycine transport via diffusion (extracellular to periplasm), no gene assigned.
- Citrate [extraorganism] <-> Citrate [periplasm]. Citrate transport via diffusion (extracellular to periplasm), no gene assigned.
- Chloride [extraorganism] <-> Chloride [periplasm]. Chloride (Cl-1) transport via diffusion (extracellular to periplasm), no gene assigned.
- CMP C9H12N3O8P [extraorganism] <-> CMP C9H12N3O8P [periplasm]. CMP transport via diffusion (extracellular to periplasm), no gene assigned.
- CO2 [extraorganism] <-> CO2 [periplasm]. CO2 transport via diffusion (extracellular to periplasm), no gene assigned.
- Copper [extraorganism] <-> Copper [periplasm]. Copper (Cu+2) transport via diffusion (extracellular to periplasm), no gene assigned.
- Cu+ [extraorganism] <-> Cu+ [periplasm]. Copper (Cu+1) transport via diffusion (extracellular to periplasm), no gene assigned.
- Cyanate [extraorganism] <-> Cyanate [periplasm]. Cyanate transport via diffusion (extracellular to periplasm), no gene assigned.
- cys-L [extraorganism] <-> cys-L [periplasm]. L-cysteine transport via diffusion (extracellular to periplasm), no gene assigned.
- Cytidine [extraorganism] <-> Cytidine [periplasm]. Cytidine transport via diffusion (extracellular to periplasm), no gene assigned.
- ala-D [extraorganism] <-> ala-D [periplasm]. D-Alanine transport via diffusion (extracellular to periplasm), no gene assigned.
- 1,5-Diaminopentane [extraorganism] <-> 1,5-Diaminopentane [periplasm]. 1,5-Diaminopentane transport via diffusion (extracellular to periplasm), no gene assigned.
- DCMP C9H12N3O7P [extraorganism] <-> DCMP C9H12N3O7P [periplasm]. DCMP transport via diffusion (extracellular to periplasm), no gene assigned.
- 2-Dehydro-3-deoxy-D-gluconate [extraorganism] <-> 2-Dehydro-3-deoxy-D-gluconate [periplasm]. 2-dehydro-3-deoxy-D-gluconate transport via diffusion (extracellular to periplasm), no gene assigned.
- DGMP C10H12N5O7P [extraorganism] <-> DGMP C10H12N5O7P [periplasm]. DGMP transport via diffusion (extracellular to periplasm), no gene assigned.
- Deoxyguanosine [extraorganism] <-> Deoxyguanosine [periplasm]. Deoxyguanosine transport via diffusion (extracellular to periplasm), no gene assigned.
- Dihydroxyacetone [extraorganism] <-> Dihydroxyacetone [periplasm]. Dihydroxyacetone transport via diffusion (extracellular to periplasm), no gene assigned.
- Dimethyl sulfoxide [extraorganism] <-> Dimethyl sulfoxide [periplasm]. Dimethyl sulfoxide transport via diffusion (extracellular to periplasm), no gene assigned.
- Dimethyl sulfide [extraorganism] <-> Dimethyl sulfide [periplasm]. Dimethyl sulfide transport via diffusion (extracellular to periplasm), no gene assigned.
- Dopamine [extraorganism] <-> Dopamine [periplasm]. Dopamine transport via diffusion (extracellular to periplasm), no gene assigned.
- DUMP C9H11N2O8P [extraorganism] <-> DUMP C9H11N2O8P [periplasm]. DUMP transport via diffusion (extracellular to periplasm), no gene assigned.
- lac-D [extraorganism] <-> lac-D [periplasm]. D-lactate transport via diffusion (extracellular to periplasm), no gene assigned.
- Ethanolamine [extraorganism] <-> Ethanolamine [periplasm]. Ethanolamine transport via diffusion (extracellular), no gene assigned.
- Ethanol [extraorganism] <-> Ethanol [periplasm]. Ethanol transport via diffusion (extracellular to periplasm), no gene assigned.
- Formaldehyde [extraorganism] <-> Formaldehyde [periplasm]. Formaldehyde transport via diffusion (extracellular to periplasm), no gene assigned.
- Fe2+ [extraorganism] <-> Fe2+ [periplasm]. Iron (II) transport via diffusion (extracellular to periplasm), no gene assigned.
- Iron (Fe3+) [extraorganism] <-> Iron (Fe3+) [periplasm]. Iron (III) transport via diffusion (extracellular to periplasm), no gene assigned.
- Formate [extraorganism] <-> Formate [periplasm]. Formate transport via diffusion (extracellular to periplasm), no gene assigned.
- D-Fructuronate [extraorganism] <-> D-Fructuronate [periplasm]. D-fructuronate transport via diffusion (extracellular), no gene assigned.
- D-Glucose 1-phosphate [extraorganism] <-> D-Glucose 1-phosphate [periplasm]. D-glucose 1-phosphate transport via diffusion, no gene assigned.
- Sn-Glycero-3-phosphoethanolamine [extraorganism] <-> Sn-Glycero-3-phosphoethanolamine [periplasm]. Glycero-3-phosphoethanolamine transport via diffusion (extracellular to periplasm), no gene assigned.
- Glycerophosphoglycerol [extraorganism] <-> Glycerophosphoglycerol [periplasm]. Glycerophoglycerol transport via diffusion (extracellular to periplasm), no gene assigned.
- Sn-Glycero-3-phospho-1-inositol [extraorganism] <-> Sn-Glycero-3-phospho-1-inositol [periplasm]. Glycero-3-phospho-1-inositol transport via diffusion (extracellular to periplasm), no gene assigned.
- Glycerophosphoserine [extraorganism] <-> Glycerophosphoserine [periplasm]. Glycerophosphserine transport via diffusion (extracellular to periplasm), no gene assigned.
- Alpha-D-Galactose 1-phosphate [extraorganism] <-> Alpha-D-Galactose 1-phosphate [periplasm]. D-galactose 1-phosphate transport via diffusion (extracellular to periplasm), no gene assigned.
- galct-D [extraorganism] <-> galct-D [periplasm]. D-galactarte transport via diffusion (extracellular to periplasm), no gene assigned.
- Galactitol [extraorganism] <-> Galactitol [periplasm]. Galactitol transport via diffusion (extracellular to periplasm), no gene assigned.
- D-Galactose [extraorganism] <-> D-Galactose [periplasm]. D-galactose transport via diffusion (extracellular to periplasm), no gene assigned.
- D-Glucosamine 6-phosphate [extraorganism] <-> D-Glucosamine 6-phosphate [periplasm]. D-glucosamine 6-phosphate transport via diffusion (extracellular to periplasm), no gene assigned.
- D-Glucosamine [extraorganism] <-> D-Glucosamine [periplasm]. D-glucosamine transport via diffusion (extracellular to periplasm), no gene assigned.
- Gamma-butyrobetaine [extraorganism] <-> Gamma-butyrobetaine [periplasm]. Gamma-butyrobetaine transport via diffusion (extracellular to periplasm), no gene assigned.
- D-Glucarate [extraorganism] <-> D-Glucarate [periplasm]. D-glucarate transport via diffusion (extracellular to periplasm), no gene assigned.
- D-Glucuronate 1-phosphate [extraorganism] <-> D-Glucuronate 1-phosphate [periplasm]. D-glucuronate 1-phosphate transport via diffusion (extracellular to periplasm), no gene assigned.
- D-Glucuronate [extraorganism] <-> D-Glucuronate [periplasm]. D-glucuronat transport via diffusion (extracellular to periplasm), no gene assigned.
- glc-D [extraorganism] <-> glc-D [periplasm]. Glucose transport via diffusion (extracellular to periplasm), no gene assigned.
- glu-L [extraorganism] <-> glu-L [periplasm]. L-glutamate transport via diffusion (extracellular to periplasm), no gene assigned.
- D-Glyceraldehyde [extraorganism] <-> D-Glyceraldehyde [periplasm]. Glyceraldehyde transport via diffusion (extracellular to periplasm), no gene assigned.
- Glycine betaine [extraorganism] <-> Glycine betaine [periplasm]. Glycine betaine transport via diffusion (extracellular to periplasm), no gene assigned.
- Glycerol 3-phosphate [extraorganism] <-> Glycerol 3-phosphate [periplasm]. Glycerol-3-phosphate transport via diffusion (extracellular to periplasm), no gene assigned.
- (R)-Glycerate [extraorganism] <-> (R)-Glycerate [periplasm]. D-glycerate transport via diffusion (extracellular to periplasm), no gene assigned.
- Glycolate C2H3O3 [extraorganism] <-> Glycolate C2H3O3 [periplasm]. Glycolate transport via diffusion (extracellular to periplasm), no gene assigned.
- Glycerol [extraorganism] <-> Glycerol [periplasm]. Glycerol transport via diffusion (extracellular to periplasm), no gene assigned.
- Guanosine [extraorganism] <-> Guanosine [periplasm]. Guanosine transport via diffusion (extracellular to periplasm), no gene assigned.
- Oxidized glutathione [extraorganism] <-> Oxidized glutathione [periplasm]. Glutathione (ox) transport via diffusion (extracellular to periplasm), no gene assigned.
- Reduced glutathione [extraorganism] <-> Reduced glutathione [periplasm]. Glutathione transport via diffusion (extracellular to periplasm), no gene assigned.
- GTP C10H12N5O14P3 [extraorganism] <-> GTP C10H12N5O14P3 [periplasm]. GTP transport via diffusion (extracellular to periplasm), no gene assigned.
- Hydrogen peroxide [extraorganism] <-> Hydrogen peroxide [periplasm]. Hydrogen peroxide transport via diffusion (external), no gene assigned.
- H2O [extraorganism] <-> H2O [periplasm]. H2O transport via diffusion (extracellular to periplasm), no gene assigned.
- Hydrogen sulfide [extraorganism] <-> Hydrogen sulfide [periplasm]. H2s transport via diffusion (extracellular to periplasm), no gene assigned.
- Hydrogen [extraorganism] <-> Hydrogen [periplasm]. Hydrogen transport via diffusion (extracellular to periplasm), no gene assigned.
- Mercury charged 2 Hg [extraorganism] <-> Mercury charged 2 Hg [periplasm]. Mercury (Hg+2) transport via diffusion (extracellular to periplasm), no gene assigned.
- his-L [extraorganism] <-> his-L [periplasm]. L-histidine transport via diffusion (extracellular to periplasm), no gene assigned.
- hom-L [extraorganism] <-> hom-L [periplasm]. L-homoserine transport via diffusion (extracellular to periplasm), no gene assigned.
- Hexanoate (n-C6:0) [extraorganism] <-> Hexanoate (n-C6:0) [periplasm]. Hexanoate transport via diffusion (extracellular to periplasm), no gene assigned.
- Hypoxanthine [extraorganism] <-> Hypoxanthine [periplasm]. Hypoxanthine transport via diffusion (extracellular to periplasm), no gene assigned.
- H+ [extraorganism] <-> H+ [periplasm]. Proton transport via diffusion (extracellular to periplasm), no gene assigned.
- ile-L [extraorganism] <-> ile-L [periplasm]. L-isoleucine transport via diffusion (extracellular to periplasm), no gene assigned.
- IMP C10H11N4O8P [extraorganism] <-> IMP C10H11N4O8P [periplasm]. IMP transport via diffusion (extracellular to periplasm), no gene assigned.
- Indole [extraorganism] <-> Indole [periplasm]. Indole transport via diffusion (extracellular to periplasm), no gene assigned.
- Myo-Inositol [extraorganism] <-> Myo-Inositol [periplasm]. Inositol transport via diffusion (extracellular to periplasm), no gene assigned.
- Isethionic acid [extraorganism] <-> Isethionic acid [periplasm]. Isethionate transport via diffusion (extracellular to periplasm), no gene assigned.
- Potassium [extraorganism] <-> Potassium [periplasm]. Potassium transport via diffusion (extracellular to periplasm), no gene assigned.
- lys-L [extraorganism] <-> lys-L [periplasm]. L-lysine transport via diffusion (extracellular to periplasm), no gene assigned.
- lyx-L [extraorganism] <-> lyx-L [periplasm]. L-Lyxose transport via diffusion (extracellular to periplasm), no gene assigned.
- lac-L [extraorganism] <-> lac-L [periplasm]. L-lactate transport via diffusion (extracellular to periplasm), no gene assigned.
- mal-L [extraorganism] <-> mal-L [periplasm]. Malate transport via diffusion (extracellular to periplasm), no gene assigned.
- D-Mannose 6-phosphate [extraorganism] <-> D-Mannose 6-phosphate [periplasm]. Mannose 6-phosphate transport via diffusion (extracellular to periplasm), no gene assigned.
- metsox-S-L [extraorganism] <-> metsox-S-L [periplasm]. L-methionine S-oxide diffusion (extracellular), no gene assigned.
- metsox-R-L [extraorganism] <-> metsox-R-L [periplasm]. L-methionine R-oxide diffusion (extracellular), no gene assigned.
- met-L [extraorganism] <-> met-L [periplasm]. L-methionine transport via diffusion (extracellular to periplasm), no gene assigned.
- Magnesium [extraorganism] <-> Magnesium [periplasm]. Magnesium (Mg+2) transport via diffusion (extracellular to periplasm), no gene assigned.
- S-Methyl-L-methionine [extraorganism] <-> S-Methyl-L-methionine [periplasm]. S-methyl-L-methionine transport via diffusion (extracellular to periplasm), no gene assigned.
- D-Mannitol [extraorganism] <-> D-Mannitol [periplasm]. Mannitol transport via diffusion (extracellular to periplasm), no gene assigned.
- Molybdate [extraorganism] <-> Molybdate [periplasm]. Molybdate transport via diffusion (extracellular to periplasm), no gene assigned.
- Methanesulfonate [extraorganism] <-> Methanesulfonate [periplasm]. Methanesulfonate transport via diffusion (extracellular to periplasm), no gene assigned.
- Sodium [extraorganism] <-> Sodium [periplasm]. Sodium transport via diffusion (extracellular to periplasm), no gene assigned.
- Ammonium [extraorganism] <-> Ammonium [periplasm]. Ammonia transport via diffusion (extracellular to periplasm), no gene assigned.
- NMN C11H14N2O8P [extraorganism] <-> NMN C11H14N2O8P [periplasm]. NMN transport via diffusion (extracellular to periplasm), no gene assigned.
- Nitrite [extraorganism] <-> Nitrite [periplasm]. Nitrite transport via diffusion (extracellular to periplasm), no gene assigned.
- Nitric oxide [extraorganism] <-> Nitric oxide [periplasm]. Nitric oxide transport via diffusion (extracellular to periplasm), no gene assigned.
- Superoxide anion [extraorganism] <-> Superoxide anion [periplasm]. Superoxide anion transport via diffusion (extracellular to periplasm), no gene assigned.
- O2 [extraorganism] <-> O2 [periplasm]. Oxygen transport via diffusion (extracellular to periplasm), no gene assigned.
- Octanoate (n-C8:0) [extraorganism] <-> Octanoate (n-C8:0) [periplasm]. Octanoate transport via diffusion (extracellular to periplasm), no gene assigned.
- Ornithine [extraorganism] <-> Ornithine [periplasm]. Ornithine transport via diffusion (extracellular to periplasm), no gene assigned.
- Orotate C5H3N2O4 [extraorganism] <-> Orotate C5H3N2O4 [periplasm]. Orotate transport via diffusion (extracellular to periplasm), no gene assigned.
- Phenylacetaldehyde [extraorganism] <-> Phenylacetaldehyde [periplasm]. Phenethylacetaldehyde transport via diffusion (extracellular to periplasm), no gene assigned.
- Phenethylamine [extraorganism] <-> Phenethylamine [periplasm]. Phenethylamine transport via diffusion (extracellular to periplasm), no gene assigned.
- phe-L [extraorganism] <-> phe-L [periplasm]. L-phenylalanine transport via diffusion (extracellular to periplasm), no gene assigned.
- Phosphate [extraorganism] <-> Phosphate [periplasm]. Phosphate transport via diffusion (extracellular to periplasm), no gene assigned.
- (R)-Pantothenate [extraorganism] <-> (R)-Pantothenate [periplasm]. Pantothenate transport via diffusion (extracellular to periplasm), no gene assigned.
- Propanal [extraorganism] <-> Propanal [periplasm]. Propanal transport via diffusion (extracellular to periplasm), no gene assigned.
- Phenylpropanoate [extraorganism] <-> Phenylpropanoate [periplasm]. 3-phenylpropionate transport via diffusion (extracellular to periplasm), no gene assigned.
- Phosphonate [extraorganism] <-> Phosphonate [periplasm]. Phosphonate transport via diffusion (extracellular to periplasm), no gene assigned.
- L-Prolinylglycine [extraorganism] <-> L-Prolinylglycine [periplasm]. L-Prolinylglycine transport via diffusion (extracellular to periplasm), no gene assigned.
- pro-L [extraorganism] <-> pro-L [periplasm]. L-proline transport via diffusion (extracellular to periplasm), no gene assigned.
- Psicoselysine [extraorganism] <-> Psicoselysine [periplasm]. Psicoselysine transporter via diffusion (extracellular), no gene assigned.
- pser-L [extraorganism] <-> pser-L [periplasm]. Phospho-L-serine transport via diffusion (extracellular to periplasm), no gene assigned.
- Putrescine [extraorganism] <-> Putrescine [periplasm]. Putrescine transport via diffusion (extracellular to periplasm), no gene assigned.
- Pyruvate [extraorganism] <-> Pyruvate [periplasm]. Pyruvate transport via diffusion (extracellular to periplasm), no gene assigned.
- rib-D [extraorganism] <-> rib-D [periplasm]. Ribose transport via diffusion (extracellular to periplasm), no gene assigned.
- L-Rhamnose [extraorganism] <-> L-Rhamnose [periplasm]. L-rhamnose transport via diffusion (extracellular to periplasm), no gene assigned.
- Shikimate [extraorganism] <-> Shikimate [periplasm]. Shikimate transport via diffusion (extracellular to periplasm), no gene assigned.
- Sulfur dioxide [extraorganism] <-> Sulfur dioxide [periplasm]. SO2 transport via diffusion (extracellular to periplasm), no gene assigned.
- Sulfite [extraorganism] <-> Sulfite [periplasm]. Sulfite transport via diffusion (extracellular to periplasm), no gene assigned.
- Spermidine [extraorganism] <-> Spermidine [periplasm]. Spermidine transport via diffusion (extracellular to periplasm), no gene assigned.
- Succinate [extraorganism] <-> Succinate [periplasm]. Succinate transport via diffusion (extracellular to periplasm), no gene assigned.
- Sucrose C12H22O11 [extraorganism] <-> Sucrose C12H22O11 [periplasm]. Sucrose transport transport via diffusion (extracellular to periplasm), no gene assigned.
- Sulfoacetate [extraorganism] <-> Sulfoacetate [periplasm]. Sulfoaceate transport via diffusion (extracellular to periplasm), no gene assigned.
- tartr-L [extraorganism] <-> tartr-L [periplasm]. Tartrate transport via diffusion (extracellular to periplasm), no gene assigned.
- Taurine C2H7NO3S [extraorganism] <-> Taurine C2H7NO3S [periplasm]. Taurine transport via diffusion (extracellular to periplasm), no gene assigned.
- Thiamin [extraorganism] <-> Thiamin [periplasm]. Thiamine transport via diffusion (extracellular to periplasm), no gene assigned.
- thr-L [extraorganism] <-> thr-L [periplasm]. L-threonine transport via diffusion (extracellular to periplasm), no gene assigned.
- Thymine C5H6N2O2 [extraorganism] <-> Thymine C5H6N2O2 [periplasm]. Thymine transport via diffusion (extracellular to periplasm), no gene assigned.
- Trimethylamine N-oxide [extraorganism] <-> Trimethylamine N-oxide [periplasm]. Trimethylamine N-oxide transport via diffusion (extracellular to periplasm), no gene assigned.
- Trimethylamine [extraorganism] <-> Trimethylamine [periplasm]. Trimethylamine transport via diffusion (extracellular to periplasm), no gene assigned.
- trp-L [extraorganism] <-> trp-L [periplasm]. L-tryptophan transport via diffusion (extracellular to periplasm), no gene assigned.
- Tungstate [extraorganism] <-> Tungstate [periplasm]. Tungstate transport via diffusion (extracellular to periplasm), no gene assigned.
- Tyramine [extraorganism] <-> Tyramine [periplasm]. Tyramine transport via diffusion (extracellular to periplasm), no gene assigned.
- Phosphotyrosine [extraorganism] <-> Phosphotyrosine [periplasm]. Phopho-L-tyrosine transport via diffusion (extracellular to periplasm), no gene assigned.
- UDP-N-acetyl-D-glucosamine [extraorganism] <-> UDP-N-acetyl-D-glucosamine [periplasm]. UDP-N-acetyl-D-glucosamine transport via diffusion (extracellular to periplasm), no gene assigned.
- UDP-N-acetyl-D-galactosamine [extraorganism] <-> UDP-N-acetyl-D-galactosamine [periplasm]. UDP-N-acetyl-D-galactosamine transport via diffusion (extracellular to periplasm), no gene assigned.
- UDPgalactose [extraorganism] <-> UDPgalactose [periplasm]. UDPgalactose transport via diffusion (extracellular to periplasm), no gene assigned.
- UDP-D-glucuronate [extraorganism] <-> UDP-D-glucuronate [periplasm]. UDP-D-glucuronate transport via diffusion (extracellular to periplasm), no gene assigned.
- UMP C9H11N2O9P [extraorganism] <-> UMP C9H11N2O9P [periplasm]. UMP transport via diffusion (extracellular to periplasm), no gene assigned.
- Urea CH4N2O [extraorganism] <-> Urea CH4N2O [periplasm]. Urea transport via diffusion (extracellular to periplasm), no gene assigned.
- Xanthine [extraorganism] <-> Xanthine [periplasm]. Xanthine transport via diffusion (extracellular to periplasm), no gene assigned.
- Xanthosine [extraorganism] <-> Xanthosine [periplasm]. Xanthosine transport via diffusion (extracellular to periplasm), no gene assigned.
- xylu-L [extraorganism] <-> xylu-L [periplasm]. L-xylulose transport via diffusion (extracellular to periplasm), no gene assigned.
- xyl-D [extraorganism] <-> xyl-D [periplasm]. D-xylose transport via diffusion (extracellular to periplasm), no gene assigned.